Alginate biosynthesis in an organism or community that the file does not name
Subsystem of SRR9205804.asm1 (Gibbons-Lab/2021_microbiome_course_data), a genome-scale metabolic model of an organism or community that the file does not name. It holds 4 reactions and 2 genes.
The model file names no subsystems; reactions are grouped by the subsystem or pathway that their identifiers have in BiGG, VMH, KEGG or MetaCyc, so a group may be only a fragment of its pathway.

reaction | equation | compartment | EC | gene rule | PMID
GDP mannose 6 dehydrogenase | GDP-D-mannose + H2O + 2 Nicotinamide adenine dinucleotide -> GDP D mannuronate + 3 H+ + 2 Nicotinamide adenine dinucleotide - reduced | cytosol | - | k141_87_50 | -
Prealginate biosynthesis from KT2440 | 5 GDP D mannuronate [cytosol] + H2O [cytosol] -> 5 GDP [cytosol] + 5 H+ [periplasm] + Prealginate KT2440 beta 1 4 linked copolymers of beta D mannuronic acid 5 units [periplasm] | several | - | - | -
O Acetylation of Alginate  5 units   acetyl coa dependent | 5 Acetyl-CoA [cytosol] + Prealginate KT2440 beta 1 4 linked copolymers of beta D mannuronic acid 5 units [periplasm] -> Alginate 5 units of D mannuronate completelly acetylated [periplasm] + 5 Coenzyme A [cytosol] | several | - | k141_44_220 | -
Alginate secretion  AlgE dependent | Alginate 5 units of D mannuronate completelly acetylated [periplasm] -> Alginate 5 units of D mannuronate completelly acetylated [extracellular space] | several | - | - | -

Genes: k141_44_220, k141_87_50